Core_model_1_0_0_alpha (Subasree514/Flux_Simulations): biosynthesisofphenolics
Organism: an organism or community that the file does not name
13 reactions.

- L-Phenylalanine ⇌ cinnamate + NH3 in the cytoplasm. Phenylalanine Ammonia Lyase (EC 4.3.1.24), no gene assigned.
- H+ + cinnamate + NADPH + OXYGEN-MOLECULE → COUMARATE + H2O + NADP in the cytoplasm. TRANS-CINNAMATE-4-MONOOXYGENASE-RXN (EC 1.14.13.11), no gene assigned.
- COUMARATE + ATP + CO-A → P-COUMAROYL-COA + PPi + AMP in the cytoplasm. 4-COUMARATE--COA-LIGASE-RXN (EC 6.2.1.12), no gene assigned.
- P-COUMAROYL-COA + SHIKIMATE → trans-5-O-(4-coumaroyl)shikimate + CO-A in the cytoplasm. 2.3.1.133-RXN, no gene assigned.
- CO-A + ATP + FERULIC-ACID → AMP + PPi + FERULOYL-COA in the cytoplasm. 6.2.1.34-RXN, no gene assigned.
- CO-A + CAFFEOYLSHIKIMATE → SHIKIMATE + CAFFEOYL-COA in the cytoplasm. RXN-2621 (EC 2.3.1.-), no gene assigned.
- H+ + trans-5-O-(4-coumaroyl)shikimate + NADPH + OXYGEN-MOLECULE → NADP + CAFFEOYLSHIKIMATE + H2O in the cytoplasm. RXN-2581 (EC 1.14.13.36), no gene assigned.
- H+ + COUMARATE + NADPH + OXYGEN-MOLECULE → H2O + trans-caffeate + NADP in the cytoplasm. RXN-1103 (EC 1.14.13.-), no gene assigned.
- trans-caffeate + S-ADENOSYLMETHIONINE → ADENOSYL-HOMO-CYS + H+ + FERULIC-ACID in the cytoplasm. RXN-1104 (EC 2.1.1.68), no gene assigned.
- H+ + NADPH + FERULIC-ACID + OXYGEN-MOLECULE → NADP + H2O + 5-HYDROXY-FERULIC-ACID in the cytoplasm. RXN-1121, no gene assigned.
- 5-HYDROXY-FERULIC-ACID [cytoplasm] + S-ADENOSYLMETHIONINE [cytoplasm] → SINAPATE [cytoplasm] + ADENOSYL-HOMO-CYS [cytoplasm] + H+ [vacuole]. RXN-3422 (EC 2.1.1.68), no gene assigned.
- SINAPATE + H2O → SYRINGALDEHYDE + Acetate in the cytoplasm. HYPO Syringaldehyde biosynthesis, no gene assigned.
- H2O + SYRINGALDEHYDE + NAD → 2 H+ + Syringic acid + NADH in the cytoplasm. HYPO Syringicacid biosynthesis, no gene assigned.